# Degradation of aromatic compounds - Microcella alkaliphila
KEGG pathway malk01220
Organism: Microcella alkaliphila (Prokaryotes > Bacteria > Actinomycetota > Microcella)
Genes are placed on KEGG's reference pathway by orthology. The organism may not use every step.
Class: Pathway map

[Reactions]
* Catechol => 2-Hydroxymuconate semialdehyde. Catechol + Oxygen <=> 2-Hydroxymuconate semialdehyde (R00816, EC 1.13.11.2). Catalysed by catechol 2,3-dioxygenase: MalAC0309_0033.
* 4-Methylcatechol => 2-Hydroxy-5-methyl-cis,cis-muconic semialdehyde. 4-Methylcatechol + Oxygen <=> 2-Hydroxy-5-methyl-cis,cis-muconic semialdehyde (R05295, EC 1.13.11.2). Catalysed by catechol 2,3-dioxygenase: MalAC0309_0033.
* trans-Cinnamate => cis-3-(3-Carboxyethenyl)-3,5-cyclohexadiene-1,2-diol. trans-Cinnamate + Oxygen + NADH + H+ <=> cis-3-(3-Carboxyethenyl)-3,5-cyclohexadiene-1,2-diol + NAD+ (R06783, EC 1.14.12.19). Catalysed by 3-phenylpropionate/trans-cinnamate dioxygenase ferredoxin component: MalAC0309_1485.
* 3,4-Dihydroxyphenylacetate => 2-Hydroxy-5-carboxymethylmuconate semialdehyde. 3,4-Dihydroxyphenylacetate + Oxygen <=> 2-Hydroxy-5-carboxymethylmuconate semialdehyde (R03303, EC 1.13.11.15). Catalysed by 3,4-dihydroxyphenylacetate 2,3-dioxygenase: MalAC0309_2155.
* 2,3-Dihydroxytoluene => 2-Hydroxy-6-keto-2,4-heptadienoate. 2,3-Dihydroxytoluene + Oxygen <=> 2-Hydroxy-6-keto-2,4-heptadienoate (R04089, EC 1.13.11.2). Catalysed by catechol 2,3-dioxygenase: MalAC0309_0033.
* 3-Vinylcatechol => 2-Hydroxy-6-oxoocta-2,4,7-trienoate. 3-Vinylcatechol + Oxygen <=> 2-Hydroxy-6-oxoocta-2,4,7-trienoate (R05404, EC 1.13.11.2). Catalysed by catechol 2,3-dioxygenase: MalAC0309_0033.
* Phenylpropanoate => cis-3-(Carboxy-ethyl)-3,5-cyclo-hexadiene-1,2-diol. Phenylpropanoate + Oxygen + NADH + H+ <=> cis-3-(Carboxy-ethyl)-3,5-cyclo-hexadiene-1,2-diol + NAD+ (R06782, EC 1.14.12.19). Catalysed by 3-phenylpropionate/trans-cinnamate dioxygenase ferredoxin component: MalAC0309_1485.
